AGORA 1.03 Staphylococcus arlettae CVD059, a genome-scale metabolic model of Staphylococcus arlettae CVD059: subsystems with one or two reactions

Polycyclic aromatic hydrocarbon degradation
- 1-Hydroxy-2-naphthoate + 2 H+ + NADH + O2 <-> 1,2-Naphthalenediol + CO2 + H2O + NAD+ in the cytosol. Salicylate hydroxylase (EC 1.14.13.1), encoded by g.25560.CDS.1630 or g.25560.CDS.1231.
- H+ + NADH + O2 + Salicylic acid, o-Hydroxybenzoic acid <-> Catechol + CO2 + H2O + NAD+ in the cytosol. salicylate,NADH:oxygen oxidoreductase (1-hydroxylating, decarboxylating), encoded by g.25560.CDS.1630 or g.25560.CDS.1231.

Benzoate degradation
- 2-Hydroxymuconate <-> 4-Oxalocrotonate in the cytosol. 4-oxalocrotonate tautomerase, encoded by g.25560.CDS.2306.

Aminobenzoate degradation
- 4-nitrophenyl phosphate(2-) + H2O -> H+ + phosphate + 4-Hydroxynitrobenzene, p-Nitrophenol in the cytosol. 4-Nitrophenyl phosphate phosphohydrolase, encoded by g.25560.CDS.1165 or g.25560.CDS.711.
- Benzamide + H2O -> benzoate + Ammonium in the cytosol. Acylamide aminohydrolase, encoded by g.25560.CDS.129.

Methane metabolism
- D-arabino-6-Phospho-hex-3-ulose <-> D-Fructose 6-phosphate in the cytosol. 6-phospho-3-hexuloisomerase, encoded by (g.25560.CDS.1911 or g.25560.CDS.2303) or g.25560.CDS.829.
- S-(hydroxymethyl)glutathione(1-) + NADP+ <-> S-formylglutathionate(1-) + H+ + NADPH in the cytosol. S-(hydroxymethyl)glutathione:NADP+ oxidoreductase, encoded by g.25560.CDS.1092.

Ascorbate and aldarate metabolism
- D-Galactarate -> 5-Dehydro-4-deoxy-D-glucarate + H2O in the cytosol. galactarate dehydratase (EC 4.2.1.42), encoded by g.25560.CDS.244.

tRNA Charging
- L-Glutamyl-tRNA(Glu) + H+ + NADPH -> L-Glutamate 1-semialdehyde + NADP+ + tRNA (Glu) in the cytosol. glutamyl-tRNA reductase (EC 1.2.1.70), encoded by g.25560.CDS.1567.
- ATP + L-glutamate(1-) + tRNA (Glu) -> AMP + L-Glutamyl-tRNA(Glu) + Diphosphate in the cytosol. Glutamyl-tRNA synthetase (EC 6.1.1, 6.1.1.17, 6.1.1.24), encoded by g.25560.CDS.69.

Lipopolysaccharide biosynthesis
- CTP + 3-Deoxy-D-manno-2-octulosonate -> CMP-3-deoxy-D-manno-octulosonate + Diphosphate in the cytosol. 3-deoxy-manno-octulosonate cytidylyltransferase (EC 2.7.7.38), encoded by g.25560.CDS.2281.

Taurine and hypotaurine metabolism
- L-cysteate(1-) + H+ -> CO2 + Taurine in the cytosol. 3-Sulfoalanine Carboxy-Lyase (EC 4.1.1.15, 4.1.1.29), encoded by g.25560.CDS.1116.

Miscellaneous
- Hydrogen peroxide + methanol -> formaldehyde + 2 H2O in the cytosol. Peroxidase (Multiple Substrates) (EC 1.11.1.21, 1.11.1.6, 1.11.1.7), encoded by g.25560.CDS.568 or g.25560.CDS.2011.

Vitamin A metabolism
- NAD+ + All-trans-Retinol <-> H+ + NADH + All-trans-Retinal in the cytosol. Retinol Dehydrogenase (All-Trans) (EC 1.1.1.1, 1.1.1.105), encoded by g.25560.CDS.267 or g.25560.CDS.237.

Lipoate metabolism
- ATP + Lipoate <-> lipoyl-AMP(1-) + Diphosphate in the cytosol. RE1944 (EC 2.7.7.63, 6.3.1.20), encoded by g.25560.CDS.1341.

Nucleotide sugar metabolism
- dTDP-glucose(2-) -> dTDP-4-dehydro-6-deoxy-alpha-D-glucose(2-) + H2O in the cytosol. DTDPglucose 4, 6-Dehydratase (EC 4.2.1.46), encoded by g.25560.CDS.244.

Others
- H2O + Peptide-L-methionine + Oxidized thioredoxin <-> Peptide-L-methionine (R)-S-oxide + Reduced thioredoxin in the cytosol. Peptide-methionine thioredoxin-disulfide S-oxidoreductase, encoded by g.25560.CDS.2297.

CoA catabolism
- N-[(R)-pantothenoyl]-L-cysteinate + ATP <-> N-((R)-4-Phosphopantothenoyl)-L-cysteine + ADP + H+ in the cytosol. ATP:Pantothenate 4-Phosphotransferase (EC 2.7.1.33), encoded by g.25560.CDS.357.

Bile acid synthesis
- NAD+ + 5beta-cholestane-3alpha,7alpha,26-triol <-> H+ + NADH + 3alpha,7alpha-dihydroxy-5beta-cholestan-26-al in the cytosol. Alcohol Dehydrogenase Bile Acid Biosynthesis, encoded by g.25560.CDS.237 or g.25560.CDS.267.